Cardiolipin Biosynthesis CL(15:0/a-21:0/a-21:0/24:0) (SMP0300850)

Organism: Mus musculus
Category: Metabolite Pathway / Metabolic

Description
Cardiolipin (CL) is an important component of the inner mitochondrial membrane where it constitutes about 20% of the total lipid composition. It is essential for the optimal function of numerous enzymes that are involved in mitochondrial energy metabolism (Wikipedia). Cardiolipin biosynthesis occurs mainly in the mitochondria, but there also exists an alternative synthesis route for CDP-diacylglycerol that takes place in the endoplasmic reticulum. This second route may supplement this pathway. All membrane-localized enzymes are coloured dark green in the image. First, dihydroxyacetone phosphate (or glycerone phosphate) from glycolysis is used by the cytosolic enzyme glycerol-3-phosphate dehydrogenase [NAD(+)] to synthesize sn-glycerol 3-phosphate. Second, the mitochondrial outer membrane enzyme glycerol-3-phosphate acyltransferase esterifies an acyl-group to the sn-1 position of sn-glycerol 3-phosphate to form 1-acyl-sn-glycerol 3-phosphate (lysophosphatidic acid or LPA). Third, the enzyme 1-acyl-sn-glycerol-3-phosphate acyltransferase converts LPA into phosphatidic acid (PA or 1,2-diacyl-sn-glycerol 3-phosphate) by esterifying an acyl-group to the sn-2 position of the glycerol backbone. PA is then transferred to the inner mitochondrial membrane to continue cardiolipin synthesis. Fourth, magnesium-dependent phosphatidate cytidylyltransferase catalyzes the conversion of PA into CDP-diacylglycerol. Fifth, CDP-diacylglycerol--glycerol-3-phosphate 3-phosphatidyltransferase synthesizes phosphatidylglycerophosphate (PGP). Sixth, phosphatidylglycerophosphatase and protein-tyrosine phosphatase dephosphorylates PGP to form phosphatidylglycerol (PG). Last, cardiolipin synthase catalyzes the synthesis of cardiolipin by transferring a phosphatidyl group from a second CDP-diacylglycerol to PG. It requires a divalent metal cation cofactor.

References
PMID 3027100, PMID 3755721, PMID 3015943, PMID 1721057, PMID 16682971, PMID 16141072